De Novo Triacylglycerol Biosynthesis TG(15:0/16:0/22:1(13Z)) (SMP0073538, PW074554)

Organism: Bos taurus
Category: Metabolite Pathway / Metabolic
Propagated by homology from SMP0016987

Summary:
A triglyceride (TG, triacylglycerol, TAG, or triacylglyceride) is an ester derived from glycerol and three fatty acids. Triglycerides are the main constituents of body fat in humans and other animals, as well as vegetable fat. They are also present in the blood to enable the bidirectional transference of adipose fat and blood glucose from the liver, and are a major component of human skin oils (Wikipedia). De novo biosynthesis of triglycerides is also known as the phosphatidic acid pathway, and it is mainly associated with the liver and adipose tissue. All membrane-localized enzymes are coloured dark green in the image. First, dihydroxyacetone phosphate (or glycerone phosphate) from glycolysis is used by the cytosolic enzyme glycerol-3-phosphate dehydrogenase [NAD(+)] to synthesize sn-glycerol 3-phosphate. Second, the mitochondrial outer membrane enzyme glycerol-3-phosphate acyltransferase esterifies an acyl-group to the sn-1 position of sn-glycerol 3-phosphate to form 1-acyl-sn-glycerol 3-phosphate (lysophosphatidic acid or LPA). The next three steps are localized to the endoplasmic reticulum membrane. The enzyme 1-acyl-sn-glycerol-3-phosphate acyltransferase converts LPA into phosphatidic acid (1,2-diacyl-sn-glycerol 3-phosphate) by esterifying an acyl-group to the sn-2 position of the glycerol backbone. Next, magnesium-dependent phosphatidate phosphatase catalyzes the conversion of phosphatidic acid into diacylglycerol. Last, the enzyme diacylglycerol O-acyltransferase synthesizes triacylglycerol from diacylglycerol and a fatty acyl-CoA.

Reactions:
1. NADH + Dihydroxyacetone phosphate + Hydrogen Ion => NAD + Glycerol 3-phosphate; enzyme: Glycerol-3-phosphate dehydrogenase [NAD(+)], cytoplasmic (GPD1)
2. Pentadecanoyl-CoA + Glycerol 3-phosphate => Coenzyme A + LPA(15:0/0:0); enzyme: Dihydroxyacetone phosphate acyltransferase (GNPAT)
3. Transport: LPA(15:0/0:0) [Mitochondrial Outer Membrane] => LPA(15:0/0:0) [Endoplasmic Reticulum Membrane]
4. Palmityl-CoA + LPA(15:0/0:0) => Coenzyme A + PA(15:0/16:0); enzyme: 1-acyl-sn-glycerol-3-phosphate acyltransferase alpha (AGPAT1)
5. Water + PA(15:0/16:0) => DG(15:0/16:0/0:0) + Phosphate; enzyme: Lipin 1 (LPIN1)
6. DG(15:0/16:0/0:0) + Erucoyl-CoA => Coenzyme A + TG(15:0/16:0/22:1(13Z)); enzyme: Diacylglycerol O-acyltransferase 1 (DGAT1)

Linked pathways:
Glycolysis via Dihydroxyacetone phosphate

Proteins:
Glycerol-3-phosphate dehydrogenase [NAD(+)], cytoplasmic (GPD1, Q5EA88); Dihydroxyacetone phosphate acyltransferase (GNPAT, A4IF87); Lipin 1 (LPIN1, E1BPE8); Diacylglycerol O-acyltransferase 1 (DGAT1, Q8MK44); 1-acyl-sn-glycerol-3-phosphate acyltransferase alpha (AGPAT1, Q95JH2)

Metabolites:
Coenzyme A; DG(15:0/16:0/0:0); Dihydroxyacetone phosphate; Erucoyl-CoA; Glycerol 3-phosphate; Hydrogen Ion; LPA(15:0/0:0); NAD; NADH; PA(15:0/16:0); Palmityl-CoA; Pentadecanoyl-CoA; Phosphate; TG(15:0/16:0/22:1(13Z)); Water

References:
PMID 8944226, PMID 16305752, PMID 11860120, PMID 19393038, PMID 11827942, PMID 12077321